A KEGG organism pathway
Organism: Mya arenaria (softshell) (Eukaryotes > Animals > other Protostomes > Mollusks)
The steps and any description are KEGG's general ones. This genome's genes are matched to them by orthology.
Only part of this genome's gene assignments is listed here. (part 6 of 8)

Further reactions
  1-(5'-Phosphoribosyl)-5-amino-4-imidazolecarboxamide <=> 5-Amino-4-imidazolecarboxyamide. 1-(5'-Phosphoribosyl)-5-amino-4-imidazolecarboxamide + Diphosphate <=> 5-Amino-4-imidazolecarboxyamide + 5-Phospho-alpha-D-ribose 1-diphosphate (R04378, EC 2.4.2.7). Catalysed by adenine phosphoribosyltransferase: 128244621.
  Hypoxanthine <=> Deoxyinosine. Deoxyinosine + Orthophosphate <=> Hypoxanthine + 2-Deoxy-D-ribose 1-phosphate (R02748, EC 2.4.2.1). Catalysed by purine-nucleoside phosphorylase: 128243371.
  IMP <=> Hypoxanthine. IMP + Diphosphate <=> Hypoxanthine + 5-Phospho-alpha-D-ribose 1-diphosphate (R01132, EC 2.4.2.8). Catalysed by hypoxanthine phosphoribosyltransferase: 128229081.
  IMP <=> GMP. IMP + Ammonia + NADP+ <=> GMP + NADPH + H+ (R01134, EC 1.7.1.7). Catalysed by GMP reductase: 128244929.
  Dimethylallyl diphosphate <=> tRNA containing 6-isopentenyladenosine. Dimethylallyl diphosphate + tRNA adenine <=> Diphosphate + tRNA containing 6-isopentenyladenosine (R01122, EC 2.5.1.75). Catalysed by tRNA dimethylallyltransferase: 128213388.
  3-Methyl-2-oxobutanoic acid <=> [Dihydrolipoyllysine-residue (2-methylpropanoyl)transferase] S-(2-methylpropanoyl)dihydrolipoyllysine. 3-Methyl-2-oxobutanoic acid + Enzyme N6-(lipoyl)lysine <=> [Dihydrolipoyllysine-residue (2-methylpropanoyl)transferase] S-(2-methylpropanoyl)dihydrolipoyllysine + CO2 (R01701, EC 1.2.4.4). Catalysed by 2-oxoisovalerate dehydrogenase E1 component subunit alpha: 128207827; 2-oxoisovalerate dehydrogenase E1 component subunit beta: 128239169.
  2-Oxobutanoate <=> 2-(alpha-Hydroxypropyl)thiamine diphosphate. 2-Oxobutanoate + Thiamin diphosphate <=> 2-(alpha-Hydroxypropyl)thiamine diphosphate + CO2 (R10996, EC 1.2.4.4). Catalysed by 2-oxoisovalerate dehydrogenase E1 component subunit alpha: 128207827; 2-oxoisovalerate dehydrogenase E1 component subunit beta: 128239169.
  2-(alpha-Hydroxypropyl)thiamine diphosphate <=> Enzyme N6-(S-propyldihydrolipoyl)lysine. 2-(alpha-Hydroxypropyl)thiamine diphosphate + Enzyme N6-(lipoyl)lysine <=> Enzyme N6-(S-propyldihydrolipoyl)lysine + Thiamin diphosphate (R10997, EC 1.2.4.4). Catalysed by 2-oxoisovalerate dehydrogenase E1 component subunit alpha: 128207827; 2-oxoisovalerate dehydrogenase E1 component subunit beta: 128239169.
  (S)-3-Methyl-2-oxopentanoic acid <=> [Dihydrolipoyllysine-residue (2-methylpropanoyl)transferase] S-(2-methylbutanoyl)dihydrolipoyllysine. (S)-3-Methyl-2-oxopentanoic acid + Enzyme N6-(lipoyl)lysine <=> [Dihydrolipoyllysine-residue (2-methylpropanoyl)transferase] S-(2-methylbutanoyl)dihydrolipoyllysine + CO2 (R04225, EC 1.2.4.4). Catalysed by 2-oxoisovalerate dehydrogenase E1 component subunit alpha: 128207827; 2-oxoisovalerate dehydrogenase E1 component subunit beta: 128239169.
  (S)-2-Methylbutanoyl-CoA <=> [Dihydrolipoyllysine-residue (2-methylpropanoyl)transferase] S-(2-methylbutanoyl)dihydrolipoyllysine. (S)-2-Methylbutanoyl-CoA + Enzyme N6-(dihydrolipoyl)lysine <=> CoA + [Dihydrolipoyllysine-residue (2-methylpropanoyl)transferase] S-(2-methylbutanoyl)dihydrolipoyllysine (R03174, EC 2.3.1.168). Catalysed by 2-oxoisovalerate dehydrogenase E2 component (dihydrolipoyl transacylase): 128214115.
  alpha-D-Glucose <=> D-Fructose (R00878, EC 5.3.1.5). Catalysed by xylose isomerase: 128222730.
  D-Fructose <=> D-Fructose 6-phosphate. ATP + D-Fructose <=> ADP + D-Fructose 6-phosphate (R00760, EC 2.7.1.1). Catalysed by hexokinase: 128211358, 128236982, 128238654.
  D-Fructose 1-phosphate <=> Glycerone phosphate. D-Fructose 1-phosphate <=> Glycerone phosphate + D-Glyceraldehyde (R02568, EC 4.1.2.13). Catalysed by fructose-bisphosphate aldolase, class I: 128231699, 128231979.
  alpha-D-Glucose <=> beta-D-Glucose (R01602, EC 5.1.3.3). Catalysed by aldose 1-epimerase: 128208952.
  beta-D-Glucose <=> beta-D-Glucose 6-phosphate. ATP + beta-D-Glucose <=> ADP + beta-D-Glucose 6-phosphate (R01600, EC 2.7.1.1). Catalysed by hexokinase: 128211358, 128236982, 128238654.
  alpha-D-Glucose <=> Dextrin. Dextrin + H2O <=> D-Glucose + Dextrin (R01791, EC 3.2.1.3). Catalysed by maltase-glucoamylase: 128212774.
  (Man)1 (Ser/Thr)1 <=> (GlcNAc)1 (Man)1 (Ser/Thr)1. UDP-N-acetyl-D-glucosamine + G13027 <=> UDP + G13026 (R07619, EC 2.4.1.-). Catalysed by beta-1,2-N-acetylglucosaminyltransferase: 128214217.
  CMP <=> Cytidine. CMP + H2O <=> Cytidine + Orthophosphate (R00511, EC 3.1.3.5). Catalysed by 5'-nucleotidase: 128238178.
  Cytidine <=> Uridine. Cytidine + H2O <=> Uridine + Ammonia (R01878, EC 3.5.4.5). Catalysed by cytidine deaminase: 128206124, 128246581.
  Malonate <=> Malonyl-CoA. ATP + Malonate + CoA <=> AMP + Diphosphate + Malonyl-CoA (R12300, EC 6.2.1.76, 6.2.1.-). Catalysed by malonyl-CoA/methylmalonyl-CoA synthetase: 128243114.
  CMP <=> Cytidine. ATP + Cytidine <=> ADP + CMP (R00513, EC 2.7.1.48). Catalysed by uridine kinase: 128212872.
  CMP <=> Cytidine. UTP + Cytidine <=> UDP + CMP (R00516). Catalysed by uridine kinase: 128212872.
  CMP <=> Cytidine. GTP + Cytidine <=> GDP + CMP (R00517, EC 2.7.1.48). Catalysed by uridine kinase: 128212872.
  CMP <=> Cytidine. dATP + Cytidine <=> dADP + CMP (R01548). Catalysed by uridine kinase: 128212872.
  CMP <=> Cytidine. dGTP + Cytidine <=> dGDP + CMP (R02091). Catalysed by uridine kinase: 128212872.
  CMP <=> Cytidine. dCTP + Cytidine <=> dCDP + CMP (R02371). Catalysed by uridine kinase: 128212872.
  CMP <=> Cytidine. dUTP + Cytidine <=> dUDP + CMP (R02372). Catalysed by uridine kinase: 128212872.
  CTP <=> CDP. CTP + H2O <=> CDP + Orthophosphate (R00569, EC 3.6.1.5). Catalysed by apyrase: 128211028.
  CDP <=> CMP. ATP + CMP <=> ADP + CDP (R00512, EC 2.7.4.14). Catalysed by UMP-CMP kinase: 128214263; UMP-CMP kinase 2, mitochondrial: 128229809.
  CDP <=> CMP. CDP + H2O <=> CMP + Orthophosphate (R00514, EC 3.6.1.5). Catalysed by apyrase: 128211028.
  dCTP <=> dCMP. dCTP + H2O <=> dCMP + Diphosphate (R01668, EC 3.6.1.12). Catalysed by dCTP diphosphatase: 128232016.
  UTP <=> UDP. UTP + H2O <=> UDP + Orthophosphate (R00159, EC 3.6.1.5). Catalysed by apyrase: 128211028.
  dUDP <=> dUMP. ATP + dUMP <=> ADP + dUDP (R02098, EC 2.7.4.9). Catalysed by dTMP kinase: 128219842.
  dUMP <=> dCMP. dCMP + H2O <=> dUMP + Ammonia (R01663, EC 3.5.4.12). Catalysed by dCMP deaminase: 128225545, 128226701, 128226760, 128228886.
  Cadaverine <=> 5-Aminopentanal. Cadaverine + H2O + Oxygen <=> 5-Aminopentanal + Ammonia + Hydrogen peroxide (R06740, EC 1.4.3.21). Catalysed by primary-amine oxidase: 128208830, 128209151, 128222815.
  (S)-2,3,4,5-Tetrahydropyridine-2-carboxylate <=> L-Pipecolate. L-Pipecolate + Oxygen <=> (S)-2,3,4,5-Tetrahydropyridine-2-carboxylate + Hydrogen peroxide (R02204, EC 1.5.3.7). Catalysed by sarcosine oxidase / L-pipecolate oxidase: 128231788.
  D-Serine <=> Pyruvate. D-Serine <=> Pyruvate + Ammonia (R00221, EC 4.3.1.18). Catalysed by D-serine ammonia-lyase: 128211591.
  L-Serine <=> Dehydroalanine. L-Serine <=> Dehydroalanine + H2O (R00590, EC 4.3.1.17). Catalysed by L-serine/L-threonine ammonia-lyase: 128231345.
  L-Serine <=> L-Cysteine. L-Serine + Hydrogen sulfide <=> L-Cysteine + H2O (R00891, EC 4.2.1.22). Catalysed by cystathionine beta-synthase: 128234259.
  UDP-N-acetyl-alpha-D-glucosamine <=> Chitin. UDP-N-acetyl-alpha-D-glucosamine + Chitin <=> UDP + Chitin (R02335, EC 2.4.1.16). Catalysed by chitin synthase: 128226286, 128233850, 128239486, 128240254.
  Chitin <=> N-Acetyl-D-glucosamine. Chitin + H2O <=> N-Acetyl-D-glucosamine + Chitin (R01206, EC 3.2.1.14). Catalysed by chitinase: 128204505, 128204515, 128224244, 128231108, 128243465.
  N-Acetyl-D-glucosamine <=> N-Acetyl-D-mannosamine (R01207, EC 5.1.3.8). Catalysed by N-acylglucosamine 2-epimerase: 128206683.
  Chitin <=> Chitobiose. Chitin + H2O <=> Chitobiose + Chitin (R02334, EC 3.2.1.14). Catalysed by chitinase: 128204505, 128204515, 128224244, 128231108, 128243465.
  Chitobiose <=> N-Acetyl-D-glucosamine. Chitobiose + H2O <=> 2 N-Acetyl-D-glucosamine (R00022, EC 3.2.1.52). Catalysed by hexosaminidase: 128242627.
  Chlorophyllide <=> Chlorophyll a. Chlorophyll a + H2O <=> Chlorophyllide + Phytol (R05618, EC 3.1.1.14). Catalysed by chlorophyllase: 128244124.
  Heme <=> Cytochrome c. Cytochrome c <=> Apocytochrome c + Heme (R02480, EC 4.4.1.17). Catalysed by cytochrome c heme-lyase: 128212833.
  Hydroxyproline <=> L-1-Pyrroline-3-hydroxy-5-carboxylate. Hydroxyproline + Quinone <=> L-1-Pyrroline-3-hydroxy-5-carboxylate + Hydroquinone (R03295, EC 1.5.5.3). Catalysed by hydroxyproline dehydrogenase: 128216660.
  alpha-D-Ribose 1-phosphate <=> D-Ribose 5-phosphate (R01057, EC 5.4.2.2, 5.4.2.7). Catalysed by phosphoglucomutase: 128214757; phosphoglucomutase / phosphopentomutase: 128227938.
  UMP <=> Uridine. UMP + H2O <=> Uridine + Orthophosphate (R00963, EC 3.1.3.5). Catalysed by 5'-nucleotidase: 128238178.
  UMP <=> Uridine. UTP + Uridine <=> UDP + UMP (R00967). Catalysed by uridine kinase: 128212872.
  UMP <=> Uridine. GTP + Uridine <=> GDP + UMP (R00968, EC 2.7.1.48). Catalysed by uridine kinase: 128212872.
  UMP <=> Uridine. ITP + Uridine <=> IDP + UMP (R00970). Catalysed by uridine kinase: 128212872.
  UMP <=> Uridine. dGTP + Uridine <=> dGDP + UMP (R01880). Catalysed by uridine kinase: 128212872.
  UMP <=> Uridine. dTTP + Uridine <=> dTDP + UMP (R02097). Catalysed by uridine kinase: 128212872.
  UMP <=> Uridine. dCTP + Uridine <=> dCDP + UMP (R02327). Catalysed by uridine kinase: 128212872.
  UMP <=> Uridine. dUTP + Uridine <=> dUDP + UMP (R02332). Catalysed by uridine kinase: 128212872.
  Riboflavin <=> FMN. FMN + H2O <=> Riboflavin + Orthophosphate (R00548, EC 3.1.3.2). Catalysed by tartrate-resistant acid phosphatase type 5: 128215589; lysosomal acid phosphatase: 128234588.
  Thiamin diphosphate <=> Thiamin monophosphate. Thiamin diphosphate + H2O <=> Thiamin monophosphate + Orthophosphate (R00615, EC 3.6.1.15). Catalysed by nucleoside-triphosphatase: 128208053.
  1-Phosphatidyl-D-myo-inositol <=> Inositol 1-phosphate. 1-Phosphatidyl-D-myo-inositol + H2O <=> Inositol 1-phosphate + 1,2-Diacyl-sn-glycerol (R03332, EC 3.1.4.11). Catalysed by phosphatidylinositol phospholipase C, delta: 128231944; phosphatidylinositol phospholipase C, beta: 128207993.
  myo-Inositol <=> 2,4,6/3,5-Pentahydroxycyclohexanone. myo-Inositol + NAD+ <=> 2,4,6/3,5-Pentahydroxycyclohexanone + NADH + H+ (R01183, EC 1.1.1.18). Catalysed by myo-inositol 2-dehydrogenase / D-chiro-inositol 1-dehydrogenase: 128219293.
  myo-Inositol + CDP-diacylglycerol <=> 1-Phosphatidyl-D-myo-inositol. CDP-diacylglycerol + myo-Inositol <=> CMP + 1-Phosphatidyl-D-myo-inositol (R01802, EC 2.7.8.11). Catalysed by CDP-diacylglycerol--inositol 3-phosphatidyltransferase: 128232653.
  1-Phosphatidyl-D-myo-inositol <=> 1-Phosphatidyl-1D-myo-inositol 3-phosphate. ATP + 1-Phosphatidyl-D-myo-inositol <=> ADP + 1-Phosphatidyl-1D-myo-inositol 3-phosphate (R03362, EC 2.7.1.137, 2.7.1.154). Catalysed by phosphatidylinositol 3-kinase: 128227630; phosphatidylinositol-4-phosphate 3-kinase: 128231144.
  1-Phosphatidyl-D-myo-inositol <=> 1-Phosphatidyl-1D-myo-inositol 3-phosphate. 1-Phosphatidyl-1D-myo-inositol 3-phosphate + H2O <=> 1-Phosphatidyl-D-myo-inositol + Orthophosphate (R03363, EC 3.1.3.67). Catalysed by phosphatidylinositol-3,4,5-trisphosphate 3-phosphatase and dual-specificity protein phosphatase PTEN: 128204273.
  1-Phosphatidyl-D-myo-inositol <=> 1-Phosphatidyl-1D-myo-inositol 4-phosphate. 1-Phosphatidyl-1D-myo-inositol 4-phosphate + H2O <=> 1-Phosphatidyl-D-myo-inositol + Orthophosphate (R11680, EC 3.1.3.-). Catalysed by phosphatidylinositol 4-phosphatase: 128244666; phosphatidylinositol 4-phosphatase: 128211377.
  1-Phosphatidyl-1D-myo-inositol 4-phosphate <=> 1-Phosphatidyl-D-myo-inositol 4,5-bisphosphate. 1-Phosphatidyl-D-myo-inositol 4,5-bisphosphate + H2O <=> 1-Phosphatidyl-1D-myo-inositol 4-phosphate + Orthophosphate (R04404, EC 3.1.3.36). Catalysed by inositol polyphosphate 5-phosphatase INPP5B/F: 128237469; inositol polyphosphate 5-phosphatase INPP5E: 128224553; synaptojanin: 128231874.
  1-Phosphatidyl-1D-myo-inositol 4-phosphate <=> 1-Phosphatidyl-1D-myo-inositol 3,4-bisphosphate. ATP + 1-Phosphatidyl-1D-myo-inositol 4-phosphate <=> ADP + 1-Phosphatidyl-1D-myo-inositol 3,4-bisphosphate (R05795, EC 2.7.1.154). Catalysed by phosphatidylinositol-4-phosphate 3-kinase: 128231144.
  1-Phosphatidyl-1D-myo-inositol 3,4-bisphosphate <=> 1-Phosphatidyl-1D-myo-inositol 3-phosphate. 1-Phosphatidyl-1D-myo-inositol 3,4-bisphosphate + H2O <=> 1-Phosphatidyl-1D-myo-inositol 3-phosphate + Orthophosphate (R07299, EC 3.1.3.66). Catalysed by inositol polyphosphate-4-phosphatase: 128227727.
  (GlcN)1 (Ino-P)1 <=> 6-(alpha-D-glucosaminyl)-1D-myo-inositol. G00144 + H2O <=> 6-(alpha-D-glucosaminyl)-1D-myo-inositol + Phosphatidate (R06623, EC 3.1.4.50). Catalysed by glycosylphosphatidylinositol phospholipase D: 128214764.
  (GlcN)1 (Ino(acyl)-P)1 (Man)3 (EtN)1 (P)1 <=> (GlcN)1 (Ino(acyl)-P)1 (Man)4 (EtN)1 (P)1. Dolichyl phosphate D-mannose + G00149 <=> Dolichyl phosphate + G00140 (R07129, EC 2.4.1.-). Catalysed by GPI mannosyltransferase 4: 128219947.
  (GlcN)1 (Ino(acyl)-P)1 (Man)4 (EtN)1 (P)1 <=> (GlcN)1 (Ino(acyl)-P)1 (Man)4 (EtN)2 (P)2. Phosphatidylethanolamine + G00140 <=> 1,2-Diacyl-sn-glycerol + G00141 (R05923, EC 2.7.-.-). Catalysed by GPI ethanolamine phosphate transferase 2/3 subunit F: 128209100; GPI ethanolamine phosphate transferase 3 subunit O: 128227374.
  (GlcN)1 (Ino(acyl)-P)1 (Man)4 (EtN)2 (P)2 <=> (GlcN)1 (Ino(acyl)-P)1 (Man)4 (EtN)3 (P)3. Phosphatidylethanolamine + G00141 <=> 1,2-Diacyl-sn-glycerol + G00151 (R05924, EC 2.7.-.-). Catalysed by GPI ethanolamine phosphate transferase 2/3 subunit F: 128209100; ethanolamine phosphate transferase 2 subunit G: 128212874.
  2-Polyprenyl-6-methoxyphenol <=> 2-Polyprenyl-6-methoxy-1,4-benzoquinone. 2-Polyprenyl-6-methoxyphenol + Oxygen <=> 2-Polyprenyl-6-methoxy-1,4-benzoquinone + H2O (R08773, EC 1.14.13.-). Catalysed by 4-hydroxy-3-polyprenylbenzoate 5-hydroxylase / 2-methoxy-6-polyprenylphenol 4-hydroxylase: 128209922.
  Sucrose <=> D-Glucose + D-Fructose. Sucrose + H2O <=> D-Fructose + D-Glucose (R00801, EC 3.2.1.20). Catalysed by alpha-glucosidase: 128209279, 128227546; maltase-glucoamylase: 128212774; lysosomal alpha-glucosidase: 128211929.
  alpha,alpha-Trehalose <=> D-Glucose. alpha,alpha-Trehalose + H2O <=> 2 D-Glucose (R00010, EC 3.2.1.28). Catalysed by alpha,alpha-trehalase: 128219581.
  Cellobiose <=> D-Glucose. Cellobiose + H2O <=> 2 D-Glucose (R00306, EC 3.2.1.21). Catalysed by beta-glucosidase: 128239425.
  Cellulose <=> Cellodextrin. Cellulose + H2O <=> Cellulose + Cellodextrin (R11307, EC 3.2.1.4). Catalysed by endoglucanase: 128202767.
  Cellodextrin <=> Cellobiose. Cellodextrin + (n-2) H2O <=> (n-2) D-Glucose + Cellobiose (R02887, EC 3.2.1.21). Catalysed by beta-glucosidase: 128239425.
  Cellodextrin <=> Cellobiose (R11308, EC 3.2.1.4). Catalysed by endoglucanase: 128202767.
  beta-D-Glucoside <=> D-Glucose. beta-D-Glucoside + H2O <=> D-Glucose + ROH (R03527, EC 3.2.1.21). Catalysed by beta-glucosidase: 128239425.
  D-Glucuronolactone <=> D-Glucarate. D-Glucuronolactone + NAD+ + 2 H2O <=> D-Glucarate + NADH + H+ (R02957, EC 1.2.1.3). Catalysed by aldehyde dehydrogenase (NAD+): 128231138; aldehyde dehydrogenase family 9 member A1: 128228880; aldehyde dehydrogenase family 7 member A1: 128228762.
  (GlcNAc)3 (Man)3 (Asn)1 <=> (GlcNAc)3 (LFuc)1 (Man)3 (Asn)1. GDP-L-fucose + G00014 <=> GDP + G10770 (R09319, EC 2.4.1.68). Catalysed by glycoprotein 6-alpha-L-fucosyltransferase: 128212787, 128243198.
  (Gal)1 (GlcNAc)3 (LFuc)1 (Man)3 (Asn)1 <=> (Gal)1 (GlcNAc)2 (LFuc)1 (Man)3 (Asn)1. G13057 + H2O <=> N-Acetyl-D-glucosamine + G13058 (R09323, EC 3.2.1.52). Catalysed by hexosaminidase: 128203749.
  (Gal)1 (GlcNAc)2 (LFuc)1 (Man)3 (Asn)1 <=> (Gal)1 (GlcNAc)2 (LFuc)2 (Man)3 (Asn)1. GDP-L-fucose + G13058 <=> GDP + G13059 (R09324, EC 2.4.1.-). Catalysed by alpha-1,3-fucosyltransferase: 128203027.
  (GlcNAc)3 (LFuc)1 (Man)3 (Asn)1 <=> (GlcNAc)3 (LFuc)2 (Man)3. GDP-L-fucose + G10770 <=> GDP + G05477 (R11318, EC 2.4.1.214). Catalysed by glycoprotein 3-alpha-L-fucosyltransferase: 128210449, 128212328, 128219567, 128220802, 128230796.
  (GlcNAc)4 (Man)3 (Xyl)1 (Asn)1 <=> (GlcNAc)4 (LFuc)1 (Man)3 (Xyl)1 (Asn)1. GDP-L-fucose + G00179 <=> GDP + G13056 (R09318, EC 2.4.1.214). Catalysed by glycoprotein 3-alpha-L-fucosyltransferase: 128210449, 128212328, 128219567, 128220802, 128230796.
  Indole-3-acetaldehyde <=> Indole-3-acetate. Indole-3-acetaldehyde + NAD+ + H2O <=> Indole-3-acetate + NADH + H+ (R02678, EC 1.2.1.3). Catalysed by aldehyde dehydrogenase (NAD+): 128231138; aldehyde dehydrogenase family 9 member A1: 128228880; aldehyde dehydrogenase family 7 member A1: 128228762.
  L-Tryptophan <=> Indolepyruvate. L-Tryptophan + H2O + Oxygen <=> Indolepyruvate + Ammonia + Hydrogen peroxide (R00677, EC 1.4.3.2). Catalysed by L-amino-acid oxidase: 128219642, 128224529.
  L-Formylkynurenine <=> Formylanthranilate. L-Formylkynurenine + H2O <=> Formylanthranilate + L-Alanine (R03936, EC 3.7.1.3). Catalysed by kynureninase: 128206902.
  Anthranilate <=> L-Kynurenine. L-Kynurenine + H2O <=> Anthranilate + L-Alanine (R00987, EC 3.7.1.3). Catalysed by kynureninase: 128206902.
  L-Kynurenine <=> 4-(2-Aminophenyl)-2,4-dioxobutanoate. L-Kynurenine + 2-Oxoglutarate <=> 4-(2-Aminophenyl)-2,4-dioxobutanoate + L-Glutamate (R01956, EC 2.6.1.7). Catalysed by kynurenine---oxoglutarate transaminase / cysteine-S-conjugate beta-lyase / glutamine---phenylpyruvate transaminase: 128223810; kynurenine/2-aminoadipate aminotransferase: 128203543, 128213011.
  3-Hydroxyanthranilate <=> Cinnavalininate. 2 3-Hydroxyanthranilate + 4 Oxygen <=> Cinnavalininate + 2 Superoxide + 2 Hydrogen peroxide + 2 H+ (R02670, EC 1.11.1.6). Catalysed by catalase: 128236832.
  Nicotinate D-ribonucleotide <=> Nicotinate. Nicotinate D-ribonucleotide + Diphosphate + ADP + Orthophosphate <=> Nicotinate + 5-Phospho-alpha-D-ribose 1-diphosphate + ATP + H2O + H+ (R01724, EC 6.3.4.21). Catalysed by nicotinate phosphoribosyltransferase: 128206581.
  Nicotinate D-ribonucleotide <=> Deamino-NAD+. Deamino-NAD+ + H2O <=> AMP + Nicotinate D-ribonucleotide (R03004, EC 3.6.1.22). Catalysed by NAD+ diphosphatase: 128228528.
  Nicotinate D-ribonucleotide <=> Nicotinate D-ribonucleoside. Nicotinate D-ribonucleotide + H2O <=> Nicotinate D-ribonucleoside + Orthophosphate (R03346, EC 3.1.3.5). Catalysed by 5'-nucleotidase: 128238178.
  Nicotinate D-ribonucleoside <=> Nicotinate. Nicotinate D-ribonucleoside + Orthophosphate <=> Nicotinate + alpha-D-Ribose 1-phosphate + H+ (R02295, EC 2.4.2.1). Catalysed by purine-nucleoside phosphorylase: 128243371.
  NAD+ <=> Nicotinamide. NAD+ + H2O <=> Nicotinamide + ADP-ribose (R00102, EC 3.2.2.6). Catalysed by ADP-ribosyl cyclase 2: 128208242; NAD(+) hydrolase SARM1: 128230121.
  NAD+ <=> Nicotinamide. NAD+ + Histone N6-acetyl-L-lysine + H2O <=> Nicotinamide + Histone-L-lysine + O-Acetyl-ADP-ribose + H+ (R10633, EC 2.3.1.286). Catalysed by NAD-dependent protein deacetylase sirtuin 1: 128223741; NAD-dependent protein deacetylase/lipoamidase sirtuin 4: 128231411; NAD-dependent protein deacetylase sirtuin 5: 128229802.
  NAD+ <=> Nicotinamide. NAD+ + Protein N6-acetyl-L-lysine + H2O <=> Nicotinamide + Protein lysine + O-Acetyl-ADP-ribose + H+ (R10634, EC 2.3.1.286). Catalysed by NAD-dependent protein deacetylase sirtuin 1: 128223741; NAD-dependent protein deacetylase/lipoamidase sirtuin 4: 128231411; NAD-dependent protein deacetylase sirtuin 5: 128229802.
  dGDP <=> dGTP. dGTP + Pyruvate <=> dGDP + Phosphoenolpyruvate (R01858, EC 2.7.1.40). Catalysed by pyruvate kinase: 128221201.
  dGDP <=> dGMP. ATP + dGMP <=> ADP + dGDP (R02090, EC 2.7.4.8). Catalysed by guanylate kinase: 128240709.
  dCDP <=> dCMP. ATP + dCMP <=> ADP + dCDP (R01665, EC 2.7.4.14). Catalysed by UMP-CMP kinase: 128214263; UMP-CMP kinase 2, mitochondrial: 128229809.
  dCDP <=> dCMP. dCDP + H2O <=> dCMP + Orthophosphate (R01667, EC 3.6.1.12). Catalysed by dCTP diphosphatase: 128232016.
  Links Enzyme N6-(lipoyl)lysine + 4-Methyl-2-oxopentanoate and [Dihydrolipoyllysine-residue (2-methylpropanoyl)transferase] S-(3-methylbutanoyl)dihydrolipoyllysine. 4-Methyl-2-oxopentanoate + Enzyme N6-(lipoyl)lysine <=> [Dihydrolipoyllysine-residue (2-methylpropanoyl)transferase] S-(3-methylbutanoyl)dihydrolipoyllysine + CO2 (R01702, EC 1.2.4.4). Catalysed by 2-oxoisovalerate dehydrogenase E1 component subunit alpha: 128207827; 2-oxoisovalerate dehydrogenase E1 component subunit beta: 128239169.
  L-Alanine <=> D-Alanine (R00401, EC 5.1.1.1). Catalysed by alanine racemase: 128222010.
  4-Aminobutanoate <=> Homocarnosine. Homocarnosine + H2O <=> 4-Aminobutanoate + L-Histidine (R01992, EC 3.4.13.18). Catalysed by cytosolic nonspecific dipeptidase: 128232266.
  4-Guanidinobutanoate <=> 4-Aminobutanoate. 4-Guanidinobutanoate + H2O <=> 4-Aminobutanoate + Urea (R01990, EC 3.5.3.7). Catalysed by taurocyamine/4-guanidinobutanoate/3-guanidinopropanoate hydrolase: 128218857.
  Pyridoxal phosphate <=> Pyridoxamine phosphate. Pyridoxamine phosphate + H2O + Oxygen <=> Pyridoxal phosphate + Ammonia + Hydrogen peroxide (R00277, EC 1.4.3.5). Catalysed by pyridoxamine 5'-phosphate oxidase: 128240722.
  Pyridoxamine phosphate <=> Pyridoxamine. ATP + Pyridoxamine <=> ADP + Pyridoxamine phosphate (R02493, EC 2.7.1.35). Catalysed by pyridoxine kinase: 128239343.
  Pyridoxamine phosphate <=> Pyridoxamine. Pyridoxamine + Orthophosphate <=> Pyridoxamine phosphate + H2O (R02494, EC 3.1.3.74). Catalysed by pyridoxal phosphate phosphatase PHOSPHO2: 128205782.
  D-Gluconic acid <=> 6-Phospho-D-gluconate. ATP + D-Gluconic acid <=> ADP + 6-Phospho-D-gluconate (R01737, EC 2.7.1.12). Catalysed by gluconokinase: 128225598.
  O-Phospho-L-serine <=> L-Cysteine. O-Phospho-L-serine + Hydrogen sulfide <=> L-Cysteine + Orthophosphate (R07274, EC 2.5.1.47). Catalysed by cysteine synthase: 128209773.
  Tryptamine <=> Indole-3-acetaldehyde. Tryptamine + H2O + Oxygen <=> Indole-3-acetaldehyde + Ammonia + Hydrogen peroxide (R02173, EC 1.4.3.22). Catalysed by diamine oxidase: 128210358, 128227829, 128230466.
  Pregnenolone <=> 3beta-Hydroxypregn-5-en-20-one sulfate. Pregnenolone + 3'-Phosphoadenylyl sulfate <=> 3beta-Hydroxypregn-5-en-20-one sulfate + Adenosine 3',5'-bisphosphate (R08978, EC 2.8.2.2). Catalysed by alcohol sulfotransferase: 128207556.
  11beta-Hydroxyandrost-4-ene-3,17-dione <=> Adrenosterone. 11beta-Hydroxyandrost-4-ene-3,17-dione + NADP+ <=> Adrenosterone + NADPH + H+ (R04758, EC 1.1.1.146). Catalysed by corticosteroid 11-beta-dehydrogenase isozyme 1: 128222792.
  Androstenedione <=> 5alpha-Androstane-3,17-dione. 5alpha-Androstane-3,17-dione + NADP+ <=> Androstenedione + NADPH + H+ (R10242, EC 1.3.1.22). Catalysed by 3-oxo-5-alpha-steroid 4-dehydrogenase 1: 128214790; 3-oxo-5-alpha-steroid 4-dehydrogenase 3 / polyprenol reductase: 128229304.
  Dehydroepiandrosterone <=> Dehydroepiandrosterone sulfate. 3'-Phosphoadenylyl sulfate + Dehydroepiandrosterone <=> Adenosine 3',5'-bisphosphate + Dehydroepiandrosterone sulfate (R03405, EC 2.8.2.2). Catalysed by alcohol sulfotransferase: 128207556.
  Estrone <=> Estradiol-17beta. Estradiol-17beta + NAD+ <=> Estrone + NADH + H+ (R02352, EC 1.1.1.62). Catalysed by 17beta-estradiol 17-dehydrogenase / 3alpha(17beta)-hydroxysteroid dehydrogenase (NAD+): 128232359; 17beta-estradiol 17-dehydrogenase / 3alpha(17beta)-hydroxysteroid dehydrogenase (NAD+) / 3-oxoacyl-[acyl-carrier protein] reductase alpha subunit: 128223033; 17beta-estradiol 17-dehydrogenase / 3beta-hydroxysteroid 3-dehydrogenase: 128233705.
  Testosterone <=> Androstenediol. Testosterone + H+ + NADH <=> Androstenediol + NAD+ (R02499, EC 1.1.1.145, 5.3.3.1). Catalysed by 3beta-hydroxy-Delta5-steroid dehydrogenase / steroid Delta-isomerase: 128232575.
  Estriol <=> 16alpha-Hydroxyestrone. Estriol + NAD+ <=> 16alpha-Hydroxyestrone + NADH + H+ (R04681, EC 1.1.1.62). Catalysed by 17beta-estradiol 17-dehydrogenase / 3alpha(17beta)-hydroxysteroid dehydrogenase (NAD+): 128232359; 17beta-estradiol 17-dehydrogenase / 3alpha(17beta)-hydroxysteroid dehydrogenase (NAD+) / 3-oxoacyl-[acyl-carrier protein] reductase alpha subunit: 128223033; 17beta-estradiol 17-dehydrogenase / 3beta-hydroxysteroid 3-dehydrogenase: 128233705.
  Estriol <=> 16alpha-Hydroxyestrone. Estriol + NADP+ <=> 16alpha-Hydroxyestrone + NADPH + H+ (R04682, EC 1.1.1.62). Catalysed by 17beta-estradiol 17-dehydrogenase / 3alpha(17beta)-hydroxysteroid dehydrogenase (NAD+): 128232359; 17beta-estradiol 17-dehydrogenase / 3alpha(17beta)-hydroxysteroid dehydrogenase (NAD+) / 3-oxoacyl-[acyl-carrier protein] reductase alpha subunit: 128223033; 17beta-estradiol 17-dehydrogenase / 3beta-hydroxysteroid 3-dehydrogenase: 128233705.
  Estrone <=> Estradiol-17beta. Estradiol-17beta + NADP+ <=> Estrone + NADPH + H+ (R02353, EC 1.1.1.62). Catalysed by 17beta-estradiol 17-dehydrogenase / 3alpha(17beta)-hydroxysteroid dehydrogenase (NAD+): 128232359; 17beta-estradiol 17-dehydrogenase / 3alpha(17beta)-hydroxysteroid dehydrogenase (NAD+) / 3-oxoacyl-[acyl-carrier protein] reductase alpha subunit: 128223033; 17beta-estradiol 17-dehydrogenase / 3beta-hydroxysteroid 3-dehydrogenase: 128233705.
  Thymidine <=> dTMP. ATP + Thymidine <=> ADP + dTMP (R01567, EC 2.7.1.21). Catalysed by thymidine kinase: 128202961, 128207620, 128216492, 128224037.
  dTMP <=> dTDP. dTDP + H2O <=> dTMP + Orthophosphate (R02092, EC 3.6.1.5). Catalysed by apyrase: 128211028.
  dTDP <=> dTTP. dTTP + H2O <=> dTDP + Orthophosphate (R02095, EC 3.6.1.5). Catalysed by apyrase: 128211028.
  Thymidine <=> dTMP. dTMP + H2O <=> Thymidine + Orthophosphate (R01569, EC 3.1.3.5, 3.1.3.89). Catalysed by 5'-deoxynucleotidase: 128206088; 5'-nucleotidase: 128238178.
  Biotin <=> Biotinyl-5'-AMP. ATP + Biotin <=> Diphosphate + Biotinyl-5'-AMP (R01074, EC 6.3.4.10, 6.3.4.11, 6.3.4.15, 6.3.4.9). Catalysed by biotin---protein ligase: 128238575.
  Biotinyl-5'-AMP <=> Holo-[carboxylase]. Biotinyl-5'-AMP + Apo-[carboxylase] <=> AMP + Holo-[carboxylase] (R05145, EC 6.3.4.10, 6.3.4.11, 6.3.4.15, 6.3.4.9). Catalysed by biotin---protein ligase: 128238575.
  Urea <=> HCO3-. Urea + 2 H2O <=> HCO3- + 2 Ammonia (R13420, EC 3.5.1.5). Catalysed by urease: 128234230.
  HCO3- <=> CO2. HCO3- + H+ <=> CO2 + H2O (R10092, EC 4.2.1.1). Catalysed by carbonic anhydrase: 128223789, 128224661; carbonic anhydrase: 128220533; carbonic anhydrase 2: 128223788, 128224660, 128231076, 128242134.
  Starch <=> alpha-D-Glucose. Starch + H2O <=> D-Glucose + Starch (R01790, EC 3.2.1.3). Catalysed by maltase-glucoamylase: 128212774.
  Maltose <=> D-Glucose. Maltose + H2O <=> 2 D-Glucose (R00028, EC 3.2.1.20). Catalysed by alpha-glucosidase: 128209279, 128227546; maltase-glucoamylase: 128212774; lysosomal alpha-glucosidase: 128211929.
  6-Pyruvoyltetrahydropterin <=> 6-Lactoyl-5,6,7,8-tetrahydropterin. 6-Lactoyl-5,6,7,8-tetrahydropterin + NADP+ <=> 6-Pyruvoyltetrahydropterin + NADPH + H+ (R04285, EC 1.1.1.184). Catalysed by carbonyl reductase 1: 128231185.
  6-Lactoyl-5,6,7,8-tetrahydropterin <=> Tetrahydrobiopterin. Tetrahydrobiopterin + NADP+ <=> 6-Lactoyl-5,6,7,8-tetrahydropterin + NADPH + H+ (R01813, EC 1.1.1.153). Catalysed by sepiapterin reductase: 128241903.
  Tetrahydrobiopterin <=> Dihydrobiopterin. Dihydrobiopterin + NADH + H+ <=> Tetrahydrobiopterin + NAD+ (R01793, EC 1.5.1.34). Catalysed by dihydropteridine reductase: 128211981.
  7,8-Dihydrobiopterin <=> Sepiapterin. 7,8-Dihydrobiopterin + NADP+ <=> Sepiapterin + NADPH + H+ (R02975, EC 1.1.1.153, 1.1.1.184). Catalysed by sepiapterin reductase: 128241903; carbonyl reductase 1: 128231185.
  Tetrahydrobiopterin <=> Dihydrobiopterin. Dihydrobiopterin + NADPH + H+ <=> Tetrahydrobiopterin + NADP+ (R01794, EC 1.5.1.34). Catalysed by dihydropteridine reductase: 128211981.
  Tetrahydrobiopterin <=> 4a-Hydroxytetrahydrobiopterin. L-Phenylalanine + Tetrahydrobiopterin + Oxygen <=> L-Tyrosine + 4a-Hydroxytetrahydrobiopterin (R07211, EC 1.14.16.1). Catalysed by phenylalanine-4-hydroxylase: 128238366.
  4a-Hydroxytetrahydrobiopterin <=> Dihydrobiopterin. 4a-Hydroxytetrahydrobiopterin <=> Dihydrobiopterin + H2O (R04734, EC 4.2.1.96). Catalysed by 4a-hydroxytetrahydrobiopterin dehydratase: 128236094.
  Tetrahydrobiopterin <=> 4a-Hydroxytetrahydrobiopterin. L-Tyrosine + Tetrahydrobiopterin + Oxygen <=> 3,4-Dihydroxy-L-phenylalanine + 4a-Hydroxytetrahydrobiopterin (R07212, EC 1.14.16.2). Catalysed by tyrosine 3-monooxygenase: 128238731.
  Tetrahydrobiopterin <=> 4a-Hydroxytetrahydrobiopterin. L-Tryptophan + Tetrahydrobiopterin + Oxygen <=> 5-Hydroxy-L-tryptophan + 4a-Hydroxytetrahydrobiopterin (R07213, EC 1.14.16.4). Catalysed by tryptophan 5-monooxygenase: 128236528.
  6-(1'-Hydroxy-2'-oxopropyl)-tetrahydropterin <=> 6-Pyruvoyltetrahydropterin. 6-(1'-Hydroxy-2'-oxopropyl)-tetrahydropterin + NADP+ <=> 6-Pyruvoyltetrahydropterin + NADPH + H+ (R11763, EC 1.1.1.153). Catalysed by sepiapterin reductase: 128241903.
  Naringenin <=> Naringenin 7-O-beta-D-glucoside. Naringenin 7-O-beta-D-glucoside + H2O <=> Naringenin + beta-D-Glucose (R13081, EC 3.2.1.21). Catalysed by beta-glucosidase: 128239425.
  Tyramine <=> 4-Hydroxyphenylacetaldehyde. Tyramine + H2O + Oxygen <=> 4-Hydroxyphenylacetaldehyde + Ammonia + Hydrogen peroxide (R02382, EC 1.4.3.21). Catalysed by primary-amine oxidase: 128208830, 128209151, 128222815.
  Very-long-chain acyl-CoA <=> Very-long-chain trans-2,3-dehydroacyl-CoA. Very-long-chain acyl-CoA + NADP+ <=> Very-long-chain trans-2,3-dehydroacyl-CoA + NADPH + H+ (R10828, EC 1.3.1.93). Catalysed by very-long-chain enoyl-CoA reductase: 128214198.
  1,3-Diaminopropane <=> 3-Aminopropanal. 1,3-Diaminopropane + Oxygen + H2O <=> 3-Aminopropanal + Ammonia + Hydrogen peroxide (R03139, EC 1.4.3.21). Catalysed by primary-amine oxidase: 128208830, 128209151, 128222815.
  (S)-4-Hydroxymandelonitrile <=> Dhurrin. Dhurrin + H2O <=> (S)-4-Hydroxymandelonitrile + beta-D-Glucose (R10035, EC 3.2.1.21). Catalysed by beta-glucosidase: 128239425.
  Sphinganine <=> Sphinganine 1-phosphate. ATP + Sphinganine <=> ADP + Sphinganine 1-phosphate (R02976, EC 2.7.1.91). Catalysed by sphingosine kinase: 128207994.
  Sphinganine <=> Dihydroceramide. Dihydroceramide + H2O <=> Fatty acid + Sphinganine (R06518, EC 3.5.1.23). Catalysed by dihydroceramidase: 128219946; neutral ceramidase: 128205311.
  Sphinganine <=> Sphinganine 1-phosphate. Sphinganine 1-phosphate + H2O <=> Sphinganine + Orthophosphate (R06520, EC 3.1.3.4). Catalysed by phospholipid phosphatase: 128213282, 128213556, 128213557, 128213832, 128241001; sphingosine-1-phosphate phosphatase 1: 128207901; sphingosine-1-phosphate phosphotase 2: 128231224.
  Phytosphingosine <=> Phytoceramide. Phytoceramide + H2O <=> Fatty acid + Phytosphingosine (R06528, EC 3.5.1.23). Catalysed by neutral ceramidase: 128205311.
  N-Acylsphingosine <=> Ceramide 1-phosphate. ATP + N-Acylsphingosine <=> ADP + Ceramide 1-phosphate (R01495, EC 2.7.1.138). Catalysed by ceramide kinase: 128213658, 128213659, 128215016.

Name of this pathway: Metabolic pathways - Mya arenaria (softshell)
KEGG pathway maea01100
